Pathway: Microbial metabolism in diverse environments - Fusarium verticillioides (part 1 of 2)
KEGG pathway fvr01120
Organism: Fusarium verticillioides (Eukaryotes > Fungi > Ascomycetes > Sordariomycetes)
Projected from a reference pathway through KEGG orthologs, so not all of it need apply to this organism.
Class: Pathway map

Pentose phosphate pathway (Pentose phosphate cycle) (module M00004, complete in this genome):
1) beta-D-Glucose 6-phosphate <=> D-Glucono-1,5-lactone 6-phosphate. beta-D-Glucose 6-phosphate + NADP+ <=> D-Glucono-1,5-lactone 6-phosphate + NADPH + H+ (R02736, EC 1.1.1.363, 1.1.1.49). Catalysed by glucose-6-phosphate 1-dehydrogenase: FVEG_01410. Alternatively: beta-D-Glucose 6-phosphate + NAD+ <=> D-Glucono-1,5-lactone 6-phosphate + NADH + H+ (R10907, EC 1.1.1.363). Catalysed by glucose-6-phosphate 1-dehydrogenase: FVEG_01410.
2) D-Glucono-1,5-lactone 6-phosphate <=> 6-Phospho-D-gluconate. D-Glucono-1,5-lactone 6-phosphate + H2O <=> 6-Phospho-D-gluconate (R02035, EC 3.1.1.31). Catalysed by 6-phosphogluconolactonase: FVEG_08150.
3) 6-Phospho-D-gluconate <=> D-Ribulose 5-phosphate. 6-Phospho-D-gluconate + NADP+ <=> D-Ribulose 5-phosphate + CO2 + NADPH + H+ (R01528, EC 1.1.1.44). Catalysed by 6-phosphogluconate dehydrogenase: FVEG_01238, FVEG_05837, FVEG_10571. Alternatively: 6-Phospho-D-gluconate + NAD+ <=> D-Ribulose 5-phosphate + CO2 + NADH + H+ (R10221, EC 1.1.1.343). Catalysed by 6-phosphogluconate dehydrogenase: FVEG_01238, FVEG_05837, FVEG_10571.
4) D-Ribulose 5-phosphate <=> D-Xylulose 5-phosphate (R01529, EC 5.1.3.1). Catalysed by ribulose-phosphate 3-epimerase: FVEG_01153.
5) From the product of step 3: D-Ribulose 5-phosphate <=> D-Ribose 5-phosphate. D-Ribose 5-phosphate <=> D-Ribulose 5-phosphate (R01056, EC 5.3.1.6). Catalysed by ribose 5-phosphate isomerase A: FVEG_09094.
6) D-Ribose 5-phosphate + D-Xylulose 5-phosphate <=> Sedoheptulose 7-phosphate + D-Glyceraldehyde 3-phosphate. Sedoheptulose 7-phosphate + D-Glyceraldehyde 3-phosphate <=> D-Ribose 5-phosphate + D-Xylulose 5-phosphate (R01641, EC 2.2.1.1). Catalysed by transketolase: FVEG_02780.
7) Sedoheptulose 7-phosphate + D-Glyceraldehyde 3-phosphate <=> D-Erythrose 4-phosphate + D-Fructose 6-phosphate (R08575, EC 2.2.1.2). Catalysed by transaldolase: FVEG_01938, FVEG_08361, FVEG_11919, FVEG_16399.
8) D-Erythrose 4-phosphate + D-Xylulose 5-phosphate <=> D-Fructose 6-phosphate + D-Glyceraldehyde 3-phosphate. D-Fructose 6-phosphate + D-Glyceraldehyde 3-phosphate <=> D-Erythrose 4-phosphate + D-Xylulose 5-phosphate (R01067, EC 2.2.1.1). Catalysed by transketolase: FVEG_02780.
9) D-Fructose 6-phosphate <=> alpha-D-Glucose 6-phosphate. alpha-D-Glucose 6-phosphate <=> D-Fructose 6-phosphate (R13199, EC 5.3.1.9). Catalysed by glucose-6-phosphate isomerase: FVEG_04452.
10) alpha-D-Glucose 6-phosphate <=> beta-D-Glucose 6-phosphate (R02739, EC 5.1.3.15, 5.3.1.9). Catalysed by glucose-6-phosphate 1-epimerase: FVEG_09588; glucose-6-phosphate isomerase: FVEG_04452.

Formaldehyde assimilation, xylulose monophosphate pathway (module M00344, complete in this genome):
1) Formaldehyde <=> Glycerone. D-Xylulose 5-phosphate + Formaldehyde <=> D-Glyceraldehyde 3-phosphate + Glycerone (R01440, EC 2.2.1.3). Catalysed by dihydroxyacetone synthase: FVEG_09977, FVEG_10248.
2) Glycerone <=> Glycerone phosphate. ATP + Glycerone <=> ADP + Glycerone phosphate (R01011, EC 2.7.1.29). Catalysed by triose/dihydroxyacetone kinase / FAD-AMP lyase (cyclizing): FVEG_08163, FVEG_10244.
3) Glycerone phosphate <=> D-Fructose 1,6-bisphosphate. D-Fructose 1,6-bisphosphate <=> Glycerone phosphate + D-Glyceraldehyde 3-phosphate (R01068, EC 4.1.2.13). Catalysed by fructose-bisphosphate aldolase, class II: FVEG_07455, FVEG_08924.
4) D-Fructose 1,6-bisphosphate <=> D-Fructose 6-phosphate. D-Fructose 1,6-bisphosphate + H2O <=> D-Fructose 6-phosphate + Orthophosphate (R00762, EC 3.1.3.11). Catalysed by fructose-1,6-bisphosphatase I: FVEG_03829.

Assimilatory sulfate reduction, sulfate => H2S (module M00176, complete in this genome):
1) Sulfate <=> Adenylyl sulfate. ATP + Sulfate <=> Diphosphate + Adenylyl sulfate (R00529, EC 2.7.7.4). Catalysed by sulfate adenylyltransferase: FVEG_02472.
2) Adenylyl sulfate <=> 3'-Phosphoadenylyl sulfate. ATP + Adenylyl sulfate <=> ADP + 3'-Phosphoadenylyl sulfate (R00509, EC 2.7.1.25). Catalysed by adenylylsulfate kinase: FVEG_01461.
3) 3'-Phosphoadenylyl sulfate <=> Sulfite. Thioredoxin + 3'-Phosphoadenylyl sulfate <=> Thioredoxin disulfide + Sulfite + Adenosine 3',5'-bisphosphate (R02021, EC 1.8.4.8). Catalysed by phosphoadenosine phosphosulfate reductase: FVEG_02202.
4) Sulfite <=> Hydrogen sulfide. Hydrogen sulfide + 3 NADP+ + 3 H2O <=> Sulfite + 3 NADPH + 3 H+ (R00858, EC 1.8.1.2). Catalysed by sulfite reductase (NADPH) flavoprotein alpha-component: FVEG_02132; sulfite reductase (NADPH) hemoprotein beta-component: FVEG_09096.

Assimilatory nitrate reduction, nitrate => ammonia (module M00531, complete in this genome):
1) Nitrate <=> Nitrite. Nitrite + NAD+ + H2O <=> Nitrate + NADH + H+ (R00794, EC 1.7.1.1, 1.7.1.2). Catalysed by nitrate reductase (NAD(P)H): FVEG_07298, FVEG_12090. Alternatively: Nitrite + NADP+ + H2O <=> Nitrate + NADPH + H+ (R00796, EC 1.7.1.2, 1.7.1.3). Catalysed by nitrate reductase (NAD(P)H): FVEG_07298, FVEG_12090.
2) Nitrite <=> Ammonia. Ammonia + 3 NAD+ + 2 H2O <=> Nitrite + 3 NADH + 3 H+ (R00787, EC 1.7.1.4). Catalysed by nitrite reductase (NAD(P)H): FVEG_02069. Alternatively: Ammonia + 3 NADP+ + 2 H2O <=> Nitrite + 3 NADPH + 3 H+ (R00789, EC 1.7.1.4). Catalysed by nitrite reductase (NAD(P)H): FVEG_02069.

Galacturonate degradation, fungi, galacturonate => glycerol (module M00630, complete in this genome):
1) D-Galacturonate <=> L-Galactonate. L-Galactonate + NADP+ <=> D-Galacturonate + NADPH + H+ (R07676, EC 1.1.1.365, 1.1.1.-). Catalysed by D-galacturonate reductase: FVEG_04797; D-galacturonate reductase: FVEG_02550. Alternatively: L-Galactonate + NAD+ <=> D-Galacturonate + NADH + H+ (R10565, EC 1.1.1.-). Catalysed by D-galacturonate reductase: FVEG_04797.
2) L-Galactonate <=> 2-Dehydro-3-deoxy-L-galactonate. L-Galactonate <=> 2-Dehydro-3-deoxy-L-galactonate + H2O (R10532, EC 4.2.1.146). Catalysed by L-galactonate dehydratase: FVEG_03852, FVEG_12512, FVEG_12549.
3) 2-Dehydro-3-deoxy-L-galactonate <=> L-Glyceraldehyde. 2-Dehydro-3-deoxy-L-galactonate <=> Pyruvate + L-Glyceraldehyde (R10550, EC 4.1.2.54). Catalysed by L-threo-3-deoxy-hexylosonate aldolase: FVEG_04796.
4) L-Glyceraldehyde <=> Glycerol. L-Glyceraldehyde + NADPH + H+ <=> Glycerol + NADP+ (R10563, EC 1.1.1.372). Catalysed by L-glyceraldehyde reductase: FVEG_10413, FVEG_13481.

Reductive pentose phosphate cycle (Calvin cycle) (module M00165, partly present):
1) CO2 + D-Ribulose 1,5-bisphosphate <=> 3-Phospho-D-glycerate. Reaction R00024. No gene is listed for this step.
2) 3-Phospho-D-glycerate <=> 3-Phospho-D-glyceroyl phosphate. ATP + 3-Phospho-D-glycerate <=> ADP + 3-Phospho-D-glyceroyl phosphate (R01512, EC 2.7.2.3). Catalysed by phosphoglycerate kinase: FVEG_10153.
3) 3-Phospho-D-glyceroyl phosphate <=> D-Glyceraldehyde 3-phosphate. D-Glyceraldehyde 3-phosphate + Orthophosphate + NAD+ <=> 3-Phospho-D-glyceroyl phosphate + NADH + H+ (R01061, EC 1.2.1.12). Catalysed by glyceraldehyde 3-phosphate dehydrogenase (phosphorylating): FVEG_04927.
4) D-Glyceraldehyde 3-phosphate <=> Glycerone phosphate (R01015, EC 5.3.1.1). Catalysed by triosephosphate isomerase (TIM): FVEG_05405.
5) D-Glyceraldehyde 3-phosphate + Glycerone phosphate <=> D-Fructose 1,6-bisphosphate. Reaction R01068 (FVEG_07455, FVEG_08924), as in step 3 of module M00344.
6) D-Fructose 1,6-bisphosphate <=> D-Fructose 6-phosphate. Reaction R00762 (FVEG_03829), as in step 4 of module M00344.
7) D-Fructose 6-phosphate + D-Glyceraldehyde 3-phosphate <=> D-Erythrose 4-phosphate + D-Xylulose 5-phosphate. Reaction R01067 (FVEG_02780), as in step 8 of module M00004.
8) D-Erythrose 4-phosphate + Glycerone phosphate <=> Sedoheptulose 1,7-bisphosphate. Sedoheptulose 1,7-bisphosphate <=> Glycerone phosphate + D-Erythrose 4-phosphate (R01829, EC 4.1.2.13). Catalysed by fructose-bisphosphate aldolase, class II: FVEG_07455, FVEG_08924.
9) From the product of step 7: D-Erythrose 4-phosphate + D-Fructose 6-phosphate <=> Sedoheptulose 7-phosphate + D-Glyceraldehyde 3-phosphate. Reaction R08575 (FVEG_01938, FVEG_08361, FVEG_11919, FVEG_16399), as in step 7 of module M00004.
10) From the product of step 8: Sedoheptulose 1,7-bisphosphate <=> Sedoheptulose 7-phosphate. Sedoheptulose 1,7-bisphosphate + H2O <=> Sedoheptulose 7-phosphate + Orthophosphate (R01845, EC 3.1.3.37). Catalysed by sedoheptulose-bisphosphatase: FVEG_10816.
11) Sedoheptulose 7-phosphate + D-Glyceraldehyde 3-phosphate <=> D-Ribose 5-phosphate + D-Xylulose 5-phosphate. Reaction R01641 (FVEG_02780), as in step 6 of module M00004.
12) D-Ribose 5-phosphate <=> D-Ribulose 5-phosphate. Reaction R01056 (FVEG_09094), as in step 5 of module M00004.
13) From the product of step 11: D-Xylulose 5-phosphate <=> D-Ribulose 5-phosphate. Reaction R01529 (FVEG_01153), as in step 4 of module M00004.
14) D-Ribulose 5-phosphate <=> D-Ribulose 1,5-bisphosphate. Reaction R01523. No gene is listed for this step.

C4-dicarboxylic acid cycle, phosphoenolpyruvate carboxykinase type (module M00170, partly present):
1) Phosphoenolpyruvate <=> Oxaloacetate. Reaction R00345. No gene is listed for this step.
2) Oxaloacetate <=> L-Aspartate. L-Aspartate + 2-Oxoglutarate <=> Oxaloacetate + L-Glutamate (R00355, EC 2.6.1.1). Catalysed by aspartate aminotransferase, cytoplasmic: FVEG_06348, FVEG_12365; aspartate aminotransferase, mitochondrial: FVEG_11407.
3) L-Aspartate <=> Oxaloacetate. Reaction R00355 (FVEG_06348, FVEG_12365, FVEG_11407), as in step 2 of module M00170.
4) Oxaloacetate <=> Phosphoenolpyruvate. ATP + Oxaloacetate <=> ADP + Phosphoenolpyruvate + CO2 (R00341, EC 4.1.1.49). Catalysed by phosphoenolpyruvate carboxykinase (ATP): FVEG_02289.

Further reactions:
  Acetyl-CoA <=> Malonyl-CoA. ATP + Acetyl-CoA + HCO3- <=> ADP + Orthophosphate + Malonyl-CoA (R00742, EC 6.4.1.2). Catalysed by acetyl-CoA carboxylase / biotin carboxylase 1: FVEG_05556.
  3-Hydroxypropionyl-CoA <=> Propenoyl-CoA. 3-Hydroxypropionyl-CoA <=> Propenoyl-CoA + H2O (R03045, EC 4.2.1.17). Catalysed by enoyl-CoA hydratase: FVEG_05289, FVEG_07774, FVEG_08517, FVEG_11842.
  Succinate <=> Fumarate. Quinone + Succinate <=> Hydroquinone + Fumarate (R02164, EC 1.3.5.1). Catalysed by succinate dehydrogenase (ubiquinone) flavoprotein subunit: FVEG_07903; succinate dehydrogenase (ubiquinone) iron-sulfur subunit: FVEG_06879; succinate dehydrogenase (ubiquinone) cytochrome b560 subunit: FVEG_06680, FVEG_07431; succinate dehydrogenase (ubiquinone) membrane anchor subunit: FVEG_00440.
  Fumarate <=> (S)-Malate. (S)-Malate <=> Fumarate + H2O (R01082, EC 4.2.1.2). Catalysed by fumarate hydratase, class II: FVEG_01836.
  Crotonoyl-CoA <=> (S)-3-Hydroxybutanoyl-CoA. (S)-3-Hydroxybutanoyl-CoA <=> Crotonoyl-CoA + H2O (R03026, EC 4.2.1.17). Catalysed by enoyl-CoA hydratase: FVEG_05289, FVEG_07774, FVEG_08517, FVEG_11842.
  (S)-3-Hydroxybutanoyl-CoA <=> Acetoacetyl-CoA. (S)-3-Hydroxybutanoyl-CoA + NAD+ <=> Acetoacetyl-CoA + NADH + H+ (R01975, EC 1.1.1.35). Catalysed by 3-hydroxyacyl-CoA dehydrogenase: FVEG_12628.
  Acetoacetyl-CoA <=> Acetyl-CoA. 2 Acetyl-CoA <=> CoA + Acetoacetyl-CoA (R00238, EC 2.3.1.9). Catalysed by acetyl-CoA C-acetyltransferase: FVEG_03792, FVEG_06071.
  Pyruvate <=> Phosphoenolpyruvate. ATP + Pyruvate + H2O <=> AMP + Phosphoenolpyruvate + Orthophosphate (R00199, EC 2.7.9.2). Catalysed by pyruvate, water dikinase: FVEG_13461.
  Pyruvate <=> Oxaloacetate. ATP + Pyruvate + HCO3- <=> ADP + Orthophosphate + Oxaloacetate (R00344, EC 6.4.1.1). Catalysed by pyruvate carboxylase: FVEG_16249.
  Oxaloacetate <=> (S)-Malate. (S)-Malate + NAD+ <=> Oxaloacetate + NADH + H+ (R00342, EC 1.1.1.37). Catalysed by malate dehydrogenase: FVEG_09068, FVEG_09181.
  2-Oxoglutarate <=> Isocitrate. Isocitrate + NADP+ <=> 2-Oxoglutarate + CO2 + NADPH + H+ (R00267, EC 1.1.1.42). Catalysed by isocitrate dehydrogenase: FVEG_03078.
  Isocitrate <=> cis-Aconitate. Isocitrate <=> cis-Aconitate + H2O (R01900, EC 4.2.1.3). Catalysed by aconitate hydratase: FVEG_12152, FVEG_12271.
  cis-Aconitate <=> Citrate. Citrate <=> cis-Aconitate + H2O (R01325, EC 4.2.1.3). Catalysed by aconitate hydratase: FVEG_12152, FVEG_12271.
  Citrate <=> Acetyl-CoA. ATP + Citrate + CoA <=> ADP + Orthophosphate + Acetyl-CoA + Oxaloacetate (R00352, EC 2.3.3.8). Catalysed by ATP citrate (pro-S)-lyase: FVEG_04667, FVEG_04670.
  2-Oxoglutarate + Acetyl-CoA <=> (R)-2-Hydroxybutane-1,2,4-tricarboxylate. Acetyl-CoA + H2O + 2-Oxoglutarate <=> (R)-2-Hydroxybutane-1,2,4-tricarboxylate + CoA (R00271, EC 2.3.3.14). Catalysed by homocitrate synthase: FVEG_00366, FVEG_08487, FVEG_11679.
  (R)-2-Hydroxybutane-1,2,4-tricarboxylate <=> (Z)-But-1-ene-1,2,4-tricarboxylate. (R)-2-Hydroxybutane-1,2,4-tricarboxylate <=> (Z)-But-1-ene-1,2,4-tricarboxylate + H2O (R03444, EC 4.2.1.-). Catalysed by homoaconitase: FVEG_02928.
  (Z)-But-1-ene-1,2,4-tricarboxylate <=> Homoisocitrate. Homoisocitrate <=> (Z)-But-1-ene-1,2,4-tricarboxylate + H2O (R04371, EC 4.2.1.36). Catalysed by homoaconitate hydratase: FVEG_11644.
  Homoisocitrate <=> 2-Oxoadipate. Homoisocitrate + NAD+ <=> 2-Oxoadipate + CO2 + NADH + H+ (R01934, EC 1.1.1.87). Catalysed by homoisocitrate dehydrogenase: FVEG_09468.
  Oxaloacetate + Acetyl-CoA <=> Citrate. Citrate + CoA <=> Acetyl-CoA + H2O + Oxaloacetate (R00351, EC 2.3.3.1, 2.3.3.5). Catalysed by citrate synthase: FVEG_09500, FVEG_13556; 2-methylcitrate synthase: FVEG_00189.
  Isocitrate <=> Oxalosuccinate. Isocitrate + NADP+ <=> Oxalosuccinate + NADPH + H+ (R01899, EC 1.1.1.42). Catalysed by isocitrate dehydrogenase: FVEG_03078.
  Oxalosuccinate <=> 2-Oxoglutarate. Oxalosuccinate <=> 2-Oxoglutarate + CO2 (R00268, EC 1.1.1.42). Catalysed by isocitrate dehydrogenase: FVEG_03078.
  2-Oxoglutarate <=> L-Glutamate. L-Glutamate + NADP+ + H2O <=> 2-Oxoglutarate + Ammonia + NADPH + H+ (R00248, EC 1.4.1.4). Catalysed by glutamate dehydrogenase (NADP+): FVEG_07988.
  5-Oxopentanoate <=> Glutarate. 5-Oxopentanoate + NAD+ + H2O <=> Glutarate + NADH + H+ (R02401, EC 1.2.1.20). Catalysed by succinate-semialdehyde dehydrogenase / glutarate-semialdehyde dehydrogenase: FVEG_00170, FVEG_00612, FVEG_01669, FVEG_04334, FVEG_05238, FVEG_10384.
  Glutaryl-CoA <=> Crotonoyl-CoA. Glutaryl-CoA + Electron-transferring flavoprotein <=> Crotonoyl-CoA + Reduced electron-transferring flavoprotein + CO2 (R02488, EC 1.3.8.6). Catalysed by glutaryl-CoA dehydrogenase: FVEG_11476.
  Glycine <=> L-Serine. 5,10-Methylenetetrahydrofolate + Glycine + H2O <=> Tetrahydrofolate + L-Serine (R00945, EC 2.1.2.1). Catalysed by glycine hydroxymethyltransferase: FVEG_02339, FVEG_02585, FVEG_04963.
  L-Serine <=> Hydroxypyruvate. L-Serine + Glyoxylate <=> Hydroxypyruvate + Glycine (R00588, EC 2.6.1.45). Catalysed by alanine-glyoxylate transaminase / serine-glyoxylate transaminase / serine-pyruvate transaminase: FVEG_11573.
  Hydroxypyruvate <=> D-Glycerate. D-Glycerate + NAD+ <=> Hydroxypyruvate + NADH + H+ (R01388, EC 1.1.1.26). Catalysed by glyoxylate reductase: FVEG_04412, FVEG_06873.
  D-Glycerate <=> 2-Phospho-D-glycerate. D-Glycerate + ATP <=> 2-Phospho-D-glycerate + ADP (R08572, EC 2.7.1.165). Catalysed by glycerate 2-kinase: FVEG_03437.
  2-Phospho-D-glycerate <=> Phosphoenolpyruvate. 2-Phospho-D-glycerate <=> Phosphoenolpyruvate + H2O (R00658, EC 4.2.1.11). Catalysed by enolase 1/2/3: FVEG_01481.
  5-Carboxy-2-pentenoyl-CoA <=> (3S)-3-Hydroxyadipyl-CoA. 5-Carboxy-2-pentenoyl-CoA + H2O <=> (3S)-3-Hydroxyadipyl-CoA (R06942, EC 4.2.1.17). Catalysed by enoyl-CoA hydratase: FVEG_05289, FVEG_07774, FVEG_08517, FVEG_11842.
  (3S)-3-Hydroxyadipyl-CoA <=> 3-Oxoadipyl-CoA. (3S)-3-Hydroxyadipyl-CoA + NAD+ <=> 3-Oxoadipyl-CoA + NADH + H+ (R06941, EC 1.1.1.157, 1.1.1.35). Catalysed by 3-hydroxyacyl-CoA dehydrogenase: FVEG_12628; 3-hydroxybutyryl-CoA dehydrogenase: FVEG_05172.
  Pyruvate <=> L-Alanine. L-Alanine + 2-Oxoglutarate <=> Pyruvate + L-Glutamate (R00258, EC 2.6.1.2). Catalysed by alanine transaminase: FVEG_02112.
  Acetate <=> Acetyl phosphate. ATP + Acetate <=> ADP + Acetyl phosphate (R00315, EC 2.7.2.1). Catalysed by acetate kinase: FVEG_14837.
  Acetate <=> Acetyl-CoA. ATP + Acetate + CoA <=> AMP + Diphosphate + Acetyl-CoA (R00235, EC 6.2.1.1). Catalysed by acetyl-CoA synthetase: FVEG_00781, FVEG_09899.
  Formate + Tetrahydrofolate <=> 10-Formyltetrahydrofolate. Tetrahydrofolate + Formate + ATP <=> ADP + Orthophosphate + 10-Formyltetrahydrofolate (R00943, EC 6.3.4.3). Catalysed by methylenetetrahydrofolate dehydrogenase (NADP+) / methenyltetrahydrofolate cyclohydrolase / formyltetrahydrofolate synthetase: FVEG_02948.
  10-Formyltetrahydrofolate <=> 5,10-Methenyltetrahydrofolate. 5,10-Methenyltetrahydrofolate + H2O <=> 10-Formyltetrahydrofolate + H+ (R01655, EC 3.5.4.9). Catalysed by methylenetetrahydrofolate dehydrogenase (NADP+) / methenyltetrahydrofolate cyclohydrolase / formyltetrahydrofolate synthetase: FVEG_02948.
  5,10-Methenyltetrahydrofolate <=> 5,10-Methylenetetrahydrofolate. 5,10-Methylenetetrahydrofolate + NADP+ <=> 5,10-Methenyltetrahydrofolate + NADPH (R01220, EC 1.5.1.5). Catalysed by methylenetetrahydrofolate dehydrogenase (NADP+) / methenyltetrahydrofolate cyclohydrolase / formyltetrahydrofolate synthetase: FVEG_02948.
  (2R)-3-Sulfolactate <=> 3-Sulfopyruvate. (2R)-3-Sulfolactate + NAD+ <=> 3-Sulfopyruvate + NADH + H+ (R07136, EC 1.1.1.37). Catalysed by malate dehydrogenase: FVEG_09068, FVEG_09181.
  D-Galactonate <=> 2-Dehydro-3-deoxy-D-galactonate. D-Galactonate <=> 2-Dehydro-3-deoxy-D-galactonate + H2O (R03033, EC 4.2.1.6). Catalysed by galactonate dehydratase: FVEG_10086.
  L-Aspartate <=> 4-Phospho-L-aspartate. ATP + L-Aspartate <=> ADP + 4-Phospho-L-aspartate (R00480, EC 2.7.2.4). Catalysed by aspartate kinase: FVEG_07836, FVEG_12521.
  4-Phospho-L-aspartate <=> L-Aspartate 4-semialdehyde. L-Aspartate 4-semialdehyde + Orthophosphate + NADP+ <=> 4-Phospho-L-aspartate + NADPH + H+ (R02291, EC 1.2.1.11). Catalysed by aspartate-semialdehyde dehydrogenase: FVEG_02169.
  3-Oxopropanoate <=> Acetyl-CoA. 3-Oxopropanoate + CoA + NAD+ <=> Acetyl-CoA + CO2 + NADH + H+ (R00705, EC 1.2.1.18, 1.2.1.27). Catalysed by malonate-semialdehyde dehydrogenase (acetylating) / methylmalonate-semialdehyde dehydrogenase: FVEG_00948, FVEG_07679.
  3-Oxopropanoate <=> Acetyl-CoA. 3-Oxopropanoate + CoA + NADP+ <=> Acetyl-CoA + CO2 + NADPH + H+ (R00706, EC 1.2.1.18). Catalysed by malonate-semialdehyde dehydrogenase (acetylating) / methylmalonate-semialdehyde dehydrogenase: FVEG_00948, FVEG_07679.
  D-Fructose 6-phosphate <=> D-Fructose 1,6-bisphosphate. ATP + D-Fructose 6-phosphate <=> ADP + D-Fructose 1,6-bisphosphate (R00756, EC 2.7.1.11). Catalysed by 6-phosphofructokinase 1: FVEG_04007.
  (S)-Malate <=> Pyruvate + CO2. (S)-Malate + NADP+ <=> Pyruvate + CO2 + NADPH + H+ (R00216, EC 1.1.1.40). Catalysed by malate dehydrogenase (oxaloacetate-decarboxylating)(NADP+): FVEG_07972.
  2-Methylcitrate <=> (Z)-But-2-ene-1,2,3-tricarboxylate. 2-Methylcitrate <=> (Z)-But-2-ene-1,2,3-tricarboxylate + H2O (R04424, EC 4.2.1.79). Catalysed by 2-methylcitrate dehydratase: FVEG_02441.
  Acetaldehyde <=> Acetate. Acetaldehyde + NAD+ + H2O <=> Acetate + NADH + H+ (R00710, EC 1.2.1.3). Catalysed by aldehyde dehydrogenase (NAD+): FVEG_00151, FVEG_00585, FVEG_00853, FVEG_01702, FVEG_04346, FVEG_04396, FVEG_06508, FVEG_07427, FVEG_09411, FVEG_10377, FVEG_11973, FVEG_13243.
  Ethylene oxide <=> Ethylene glycol. Ethylene oxide + H2O <=> Ethylene glycol (R05842, EC 3.3.2.10). Catalysed by soluble epoxide hydrolase / lipid-phosphate phosphatase: FVEG_12217.
  Glycolate <=> Glyoxylate. Glycolate + Oxygen <=> Glyoxylate + Hydrogen peroxide (R00475, EC 1.1.3.15). Catalysed by (S)-2-hydroxy-acid oxidase: FVEG_01666, FVEG_12531.
  Glycolate <=> Glyoxylate. Glycolate + NAD+ <=> Glyoxylate + NADH + H+ (R00717, EC 1.1.1.26). Catalysed by glyoxylate reductase: FVEG_04412, FVEG_06873.
  3-Hydroxypropanoate <=> 3-Oxopropanoate. 3-Hydroxypropanoate + NAD+ <=> 3-Oxopropanoate + NADH + H+ (R01608, EC 1.1.1.59). Catalysed by 3-hydroxyisobutyrate/3-hydroxypropionate dehydrogenase: FVEG_06255.
  Succinate <=> Succinyl-CoA. ITP + Succinate + CoA <=> IDP + Orthophosphate + Succinyl-CoA (R00727, EC 6.2.1.4). Catalysed by succinyl-CoA synthetase alpha subunit: FVEG_07484, FVEG_12071, FVEG_13236; succinyl-CoA synthetase beta subunit: FVEG_11561, FVEG_12073, FVEG_13237.
  Fumarate + Acetoacetate <=> 4-Fumarylacetoacetate. Acetoacetate + Fumarate <=> 4-Fumarylacetoacetate + H2O (R01364, EC 3.7.1.2). Catalysed by fumarylacetoacetase: FVEG_04414, FVEG_06735, FVEG_13218.
  (S)-Malate <=> Glyoxylate. (S)-Malate + CoA <=> Acetyl-CoA + H2O + Glyoxylate (R00472, EC 2.3.3.9). Catalysed by malate synthase: FVEG_01962.
  Pyruvate <=> Phosphoenolpyruvate. ATP + Pyruvate <=> ADP + Phosphoenolpyruvate (R00200, EC 2.7.1.40). Catalysed by pyruvate kinase: FVEG_12776.
  Pyruvate <=> Acetyl-CoA. Pyruvate + CoA + NAD+ <=> Acetyl-CoA + CO2 + NADH + H+ (R00209, EC 1.2.1.104). Catalysed by pyruvate dehydrogenase E1 component subunit alpha: FVEG_07074; pyruvate dehydrogenase E1 component subunit beta: FVEG_13090; dihydrolipoyl dehydrogenase: FVEG_05079; pyruvate dehydrogenase E2 component (dihydrolipoyllysine-residue acetyltransferase): FVEG_10358.
  Pyruvate + Succinate semialdehyde <=> 2,4-Dihydroxyhept-2-enedioate. Succinate semialdehyde + Pyruvate <=> 2,4-Dihydroxyhept-2-enedioate (R01647, EC 4.1.2.52). Catalysed by 4-hydroxy-2-oxoheptanedioate aldolase: FVEG_00013, FVEG_03491, FVEG_10151, FVEG_14817.
  Succinate semialdehyde <=> Succinate. Succinate semialdehyde + NAD+ + H2O <=> Succinate + NADH + H+ (R00713, EC 1.2.1.16). Catalysed by succinate-semialdehyde dehydrogenase / glutarate-semialdehyde dehydrogenase: FVEG_00170, FVEG_00612, FVEG_01669, FVEG_04334, FVEG_05238, FVEG_10384.
  Succinate semialdehyde <=> Succinate. Succinate semialdehyde + NADP+ + H2O <=> Succinate + NADPH + H+ (R00714, EC 1.2.1.16, 1.2.1.79). Catalysed by succinate-semialdehyde dehydrogenase / glutarate-semialdehyde dehydrogenase: FVEG_00170, FVEG_00612, FVEG_01669, FVEG_04334, FVEG_05238, FVEG_10384.
  (S)-3-Hydroxybutanoyl-CoA <=> Acetoacetyl-CoA. (S)-3-Hydroxybutanoyl-CoA + NADP+ <=> Acetoacetyl-CoA + NADPH + H+ (R01976, EC 1.1.1.157). Catalysed by 3-hydroxybutyryl-CoA dehydrogenase: FVEG_05172.
  L-Glutamate <=> L-Glutamine. 2 L-Glutamate + NAD+ <=> L-Glutamine + 2-Oxoglutarate + NADH + H+ (R00093, EC 1.4.1.14). Catalysed by glutamate synthase (NADH): FVEG_09511.
  L-Glutamate <=> 2-Oxoglutarate. L-Glutamate + NAD+ + H2O <=> 2-Oxoglutarate + Ammonia + NADH + H+ (R00243, EC 1.4.1.2). Catalysed by glutamate dehydrogenase: FVEG_10303.
  2-Oxoglutarate <=> Succinyl-CoA. 2-Oxoglutarate + CoA + NAD+ <=> Succinyl-CoA + CO2 + NADH + H+ (R08549, EC 1.2.1.105). Catalysed by 2-oxoglutarate dehydrogenase E1 component: FVEG_11356; dihydrolipoyl dehydrogenase: FVEG_05079; 2-oxoglutarate dehydrogenase E2 component (dihydrolipoamide succinyltransferase): FVEG_11642, FVEG_12170.
  L-Glutamate <=> 4-Aminobutanoate. L-Glutamate <=> 4-Aminobutanoate + CO2 (R00261, EC 4.1.1.15). Catalysed by glutamate decarboxylase: FVEG_08157, FVEG_09655, FVEG_14028.
  4-Aminobutanoate <=> Succinate semialdehyde. 4-Aminobutanoate + 2-Oxoglutarate <=> Succinate semialdehyde + L-Glutamate (R01648, EC 2.6.1.19). Catalysed by 4-aminobutyrate aminotransferase / (S)-3-amino-2-methylpropionate transaminase: FVEG_05239, FVEG_06940.
  L-Glutamate <=> L-Glutamyl-tRNA(Glu). tRNA(Glu) + L-Glutamate + ATP <=> L-Glutamyl-tRNA(Glu) + Diphosphate + AMP (R05578, EC 6.1.1.17). Catalysed by glutamyl-tRNA synthetase: FVEG_10308, FVEG_11066.
  (S)-4-Amino-5-oxopentanoate <=> 5-Aminolevulinate. 5-Aminolevulinate <=> (S)-4-Amino-5-oxopentanoate (R02272, EC 5.4.3.8). Catalysed by glutamate-1-semialdehyde 2,1-aminomutase: FVEG_01314.
  5-Aminolevulinate <=> Porphobilinogen. 2 5-Aminolevulinate <=> Porphobilinogen + 2 H2O (R00036, EC 4.2.1.24). Catalysed by porphobilinogen synthase: FVEG_02693.
  Porphobilinogen <=> Hydroxymethylbilane. 4 Porphobilinogen + H2O <=> Hydroxymethylbilane + 4 Ammonia (R00084, EC 2.5.1.61). Catalysed by hydroxymethylbilane synthase: FVEG_06632.
  Hydroxymethylbilane <=> Uroporphyrinogen III. Hydroxymethylbilane <=> Uroporphyrinogen III + H2O (R03165, EC 4.2.1.75). Catalysed by uroporphyrinogen-III synthase: FVEG_05065.
  Uroporphyrinogen III <=> Precorrin 2. 2 S-Adenosyl-L-methionine + Uroporphyrinogen III <=> 2 S-Adenosyl-L-homocysteine + Precorrin 2 (R03194, EC 2.1.1.107). Catalysed by uroporphyrin-III C-methyltransferase: FVEG_04001.
